Tyrosine, Tryptophan, and Phenylalanine Metabolism in Achromobacter xylosoxidans
Subsystem of Achromobacter xylosoxidans GCA_900009125.1 (cristalzucsd/Achromobacter_xylosoxidans), a genome-scale metabolic model of Achromobacter xylosoxidans. It holds 22 reactions and 40 genes.
The model file names no subsystems; reactions are grouped by the subsystem or pathway that their identifiers have in BiGG, VMH, KEGG or MetaCyc, so a group may be only a fragment of its pathway.

1. Phenylalanine transaminase, EC 2.6.1.57, 2.6.1.5, 2.6.1.9, 2.6.1.1
   2-Oxoglutarate + L-Phenylalanine <=> Phenylpyruvate + L-Glutamate  (cytoplasm)
   Genes: G_CUR71998__46__1 [CUR71998.1] or G_CUR71454__46__1 [CUR71454.1] or G_CUR74945__46__1 [CUR74945.1] or G_CUR76614__46__1 [CUR76614.1] or G_CUR76426__46__1 [CUR76426.1] or G_CUR76426__46__1 [CUR76426.1] or G_CUR76699__46__1 [CUR76699.1] or G_CUR77441__46__1 [CUR77441.1] or G_CUR77908__46__1 [CUR77908.1] or G_CUR78156__46__1 [CUR78156.1] or G_CUR78686__46__1 [CUR78686.1] or G_CUR78686__46__1 [CUR78686.1] or G_CUR73018__46__1 [CUR73018.1] or G_CUR72640__46__1 [CUR72640.1] or G_CUR71044__46__1 [CUR71044.1] or G_CUR77482__46__1 [CUR77482.1] or G_CUR72415__46__1 [CUR72415.1] or G_CUR74408__46__1 [CUR74408.1]
   Rhea 25153, 25155; KEGG R00694; MetaNetX MNXR126234

2. Tyrosine transaminase, EC 2.6.1.57, 2.6.1.5, 2.6.1.9, 2.6.1.1
   2-Oxoglutarate + L-Tyrosine <=> 3-(4-Hydroxyphenyl)pyruvate + L-Glutamate  (cytoplasm)
   Genes: G_CUR77482__46__1 [CUR77482.1] or G_CUR71604__46__1 [CUR71604.1]
   Rhea 15094, 15096; KEGG R00734; MetaNetX MNXR105000

3. Prephenate dehydratase, EC 4.2.1.91, 4.2.1.51
   H+ + Prephenate <=> Phenylpyruvate + H2O + CO2  (cytoplasm)
   Genes: G_CUR77152__46__1 [CUR77152.1]
   Rhea 21648, 21649; KEGG R01373; MetaNetX MNXR126086

4. Quinate dehydrogenase (NADP)
   Nicotinamide adenine dinucleotide phosphate + Quinate => 2 H+ + 3-Dehydroquinate + Nicotinamide adenine dinucleotide phosphate - reduced  (cytoplasm)
   Genes: G_CUR73158__46__1 [CUR73158.1]

5. 3-dehydroquinate dehydratase, irreversible, EC 4.2.1.10
   3-Dehydroquinate => 3-Dehydroshikimate + H2O  (cytoplasm)
   Genes: G_CUR71978__46__1 [CUR71978.1]
   Rhea 21099, 21097; KEGG R03084; MetaNetX MNXR97449

6. Shikimate dehydrogenase, EC 1.1.1.25, 1.1.1.282
   H+ + 3-Dehydroshikimate + Nicotinamide adenine dinucleotide phosphate - reduced <=> Shikimate + Nicotinamide adenine dinucleotide phosphate  (cytoplasm)
   Genes: G_CUR71990__46__1 [CUR71990.1] or G_CUR71990__46__1 [CUR71990.1] or G_CUR78206__46__1 [CUR78206.1] or G_CUR73158__46__1 [CUR73158.1]
   Rhea 17739, 17738; KEGG R02413; MetaNetX MNXR104378

7. Shikimate kinase, EC 2.7.1.71
   Shikimate + ATP => H+ + ADP + Shikimate 5-phosphate  (cytoplasm)
   Genes: G_CUR72732__46__1 [CUR72732.1]
   Rhea 13121, 13122; KEGG R02412; MetaNetX MNXR104379

8. 3-phosphoshikimate 1-carboxyvinyltransferase, EC 2.5.1.19
   Phosphoenolpyruvate + Shikimate 5-phosphate <=> Phosphate + 5-O-(1-Carboxyvinyl)-3-phosphoshikimate  (cytoplasm)
   Genes: G_CUR71042__46__1 [CUR71042.1]
   Rhea 21259, 21257; KEGG R03460; MetaNetX MNXR103226

9. Chorismate synthase, EC 4.2.3.5
   5-O-(1-Carboxyvinyl)-3-phosphoshikimate => Phosphate + Chorismate  (cytoplasm)
   Genes: G_CUR74561__46__1 [CUR74561.1]
   Rhea 21020, 21023; KEGG R01714; MetaNetX MNXR96709

10. Chorismate mutase, EC 5.4.99.5
   Chorismate => Prephenate  (cytoplasm)
   Genes: G_CUR71045__46__1 [CUR71045.1]
   Rhea 13897, 13899; KEGG R01715; MetaNetX MNXR96708

11. Prephenate dehydrogenase, EC 1.3.1.12
   Nicotinamide adenine dinucleotide + Prephenate => 3-(4-Hydroxyphenyl)pyruvate + Nicotinamide adenine dinucleotide - reduced + CO2  (cytoplasm)
   Genes: G_CUR71043__46__1 [CUR71043.1]
   Rhea 13872, 13870; KEGG R01728; MetaNetX MNXR103121

12. Anthranilate synthase, EC 4.1.3.27
   Chorismate + L-Glutamine => H+ + L-Glutamate + Anthranilate + Pyruvate  (cytoplasm)
   Genes: G_CUR72244__46__1 [CUR72244.1] and (G_CUR72243__46__1 [CUR72243.1] or G_CUR72243__46__1 [CUR72243.1] or G_CUR72243__46__1 [CUR72243.1])
   Rhea 21734, 21733; KEGG R00986; MetaNetX MNXR95843

13. Anthranilate phosphoribosyltransferase, EC 2.4.2.18
   Anthranilate + 5-Phospho-alpha-D-ribose 1-diphosphate => N-(5-Phospho-D-ribosyl)anthranilate + Diphosphate  (cytoplasm)
   Genes: G_CUR72245__46__1 [CUR72245.1]
   Rhea 11771, 11770; KEGG R01073; MetaNetX MNXR95842

14. Phosphoribosylanthranilate isomerase (irreversible), EC 5.3.1.24
   N-(5-Phospho-D-ribosyl)anthranilate => 1-(2-Carboxyphenylamino)-1-deoxy-D-ribulose 5-phosphate  (cytoplasm)
   Genes: G_CUR74593__46__1 [CUR74593.1] or G_CUR74593__46__1 [CUR74593.1]
   Rhea 21543, 21542; KEGG R03509; MetaNetX MNXR103156

15. Indole-3-glycerol-phosphate synthase, EC 4.1.1.48
   H+ + 1-(2-Carboxyphenylamino)-1-deoxy-D-ribulose 5-phosphate => C'-(3-Indolyl)-glycerol 3-phosphate + H2O + CO2  (cytoplasm)
   Genes: G_CUR72246__46__1 [CUR72246.1]
   Rhea 23476, 23479; KEGG R03508; MetaNetX MNXR100814

16. Tryptophan synthase (indoleglycerol phosphate), EC 4.1.2.8, 4.2.1.20
   C'-(3-Indolyl)-glycerol 3-phosphate => Glyceraldehyde 3-phosphate + Indole  (cytoplasm)
   Genes: (G_CUR77310__46__1 [CUR77310.1] or G_CUR71215__46__1 [CUR71215.1]) and (G_CUR71214__46__1 [CUR71214.1] or G_CUR77308__46__1 [CUR77308.1])
   Rhea 14082, 14081; KEGG R02340; MetaNetX MNXR99889

17. Tryptophanase (L-tryptophan), EC 4.1.99.1
   L-Tryptophan + H2O <=> Ammonium + Indole + Pyruvate  (cytoplasm)
   Genes: G_CUR70991__46__1 [CUR70991.1]
   Rhea 19556, 19553; KEGG R00673; MetaNetX MNXR104941

18. Tryptophan synthase (indole), EC 4.2.1.122, 4.2.1.20
   L-Serine + Indole => L-Tryptophan + H2O  (cytoplasm)
   Genes: (G_CUR71215__46__1 [CUR71215.1] or G_CUR77310__46__1 [CUR77310.1]) and (G_CUR71214__46__1 [CUR71214.1] or G_CUR77308__46__1 [CUR77308.1])
   Rhea 26436, 26435; KEGG R00674; MetaNetX MNXR104946

19. Tryptophan synthase (indoleglycerol phosphate), EC 4.2.1.20
   L-Serine + C'-(3-Indolyl)-glycerol 3-phosphate => Glyceraldehyde 3-phosphate + L-Tryptophan + H2O  (cytoplasm)
   Genes: (G_CUR71215__46__1 [CUR71215.1] or G_CUR77310__46__1 [CUR77310.1]) and (G_CUR71214__46__1 [CUR71214.1] or G_CUR77308__46__1 [CUR77308.1])
   Rhea 10535, 10533; KEGG R02722; MetaNetX MNXR104343

20. Quinate dehydrogenase, EC 1.1.1.24, 1.1.1.282
   Nicotinamide adenine dinucleotide + Quinate => 2 H+ + 3-Dehydroquinate + Nicotinamide adenine dinucleotide - reduced  (cytoplasm)
   Genes: G_CUR73158__46__1 [CUR73158.1]
   Rhea 22365, 22367; KEGG R01872; MetaNetX MNXR103398

21. 3-deoxy-D-arabino-heptulosonate 7-phosphate synthetase, EC 2.5.1.54
   Phosphoenolpyruvate + D-Erythrose 4-phosphate + H2O => Phosphate + 2-Dehydro-3-deoxy-D-arabino-heptonate 7-phosphate  (cytoplasm)
   Genes: G_CUR70872__46__1 [CUR70872.1] or G_CUR76000__46__1 [CUR76000.1]
   Rhea 14718, 14719; KEGG R01826; MetaNetX MNXR97218

22. 3-dehydroquinate synthase, EC 4.2.3.4
   2-Dehydro-3-deoxy-D-arabino-heptonate 7-phosphate => Phosphate + 3-Dehydroquinate  (cytoplasm)
   Genes: G_CUR72733__46__1 [CUR72733.1]
   Rhea 21968, 21970; KEGG R03083; MetaNetX MNXR97447